Cardiolipin Biosynthesis CL(22:5(7Z,10Z,13Z,16Z,19Z)/22:6(4Z,7Z,10Z,13Z,16Z,19Z)/22:6(4Z,7Z,10Z,13Z,16Z,19Z)/16:0) (SMP0072565, PW073581)

Organism: Mus musculus
Category: Metabolic

Summary:
Cardiolipin (CL) is an important component of the inner mitochondrial membrane where it constitutes about 20% of the total lipid composition. It is essential for the optimal function of numerous enzymes that are involved in mitochondrial energy metabolism (Wikipedia). Cardiolipin biosynthesis occurs mainly in the mitochondria, but there also exists an alternative synthesis route for CDP-diacylglycerol that takes place in the endoplasmic reticulum. This second route may supplement this pathway. All membrane-localized enzymes are coloured dark green in the image. First, dihydroxyacetone phosphate (or glycerone phosphate) from glycolysis is used by the cytosolic enzyme glycerol-3-phosphate dehydrogenase [NAD(+)] to synthesize sn-glycerol 3-phosphate. Second, the mitochondrial outer membrane enzyme glycerol-3-phosphate acyltransferase esterifies an acyl-group to the sn-1 position of sn-glycerol 3-phosphate to form 1-acyl-sn-glycerol 3-phosphate (lysophosphatidic acid or LPA). Third, the enzyme 1-acyl-sn-glycerol-3-phosphate acyltransferase converts LPA into phosphatidic acid (PA or 1,2-diacyl-sn-glycerol 3-phosphate) by esterifying an acyl-group to the sn-2 position of the glycerol backbone. PA is then transferred to the inner mitochondrial membrane to continue cardiolipin synthesis. Fourth, magnesium-dependent phosphatidate cytidylyltransferase catalyzes the conversion of PA into CDP-diacylglycerol. Fifth, CDP-diacylglycerol--glycerol-3-phosphate 3-phosphatidyltransferase synthesizes phosphatidylglycerophosphate (PGP). Sixth, phosphatidylglycerophosphatase and protein-tyrosine phosphatase dephosphorylates PGP to form phosphatidylglycerol (PG). Last, cardiolipin synthase catalyzes the synthesis of cardiolipin by transferring a phosphatidyl group from a second CDP-diacylglycerol to PG. It requires a divalent metal cation cofactor.

Reactions:
1. NADH + Dihydroxyacetone phosphate + Hydrogen Ion => NAD + Glycerol 3-phosphate; catalyst: Glycerol-3-phosphate dehydrogenase [NAD(+)], cytoplasmic (Gpd1)
2. Clupanodonoyl-CoA + Glycerol 3-phosphate => Coenzyme A + LPA(22:5(7Z,10Z,13Z,16Z,19Z)/0:0); catalyst: Glycerol-3-phosphate acyltransferase 1, mitochondrial (Gpam)
3. Docosahexaenoyl-CoA + LPA(22:5(7Z,10Z,13Z,16Z,19Z)/0:0) => Coenzyme A + PA(22:5(7Z,10Z,13Z,16Z,19Z)/22:6(4Z,7Z,10Z,13Z,16Z,19Z)); catalyst: 1-acyl-sn-glycerol-3-phosphate acyltransferase epsilon (Agpat5)
4. Transport: PA(22:5(7Z,10Z,13Z,16Z,19Z)/22:6(4Z,7Z,10Z,13Z,16Z,19Z)) [Mitochondrial Outer Membrane] => PA(22:5(7Z,10Z,13Z,16Z,19Z)/22:6(4Z,7Z,10Z,13Z,16Z,19Z)) [Mitochondrial Inner Membrane]
5. Cytidine triphosphate + PA(22:5(7Z,10Z,13Z,16Z,19Z)/22:6(4Z,7Z,10Z,13Z,16Z,19Z)) => Pyrophosphate + CDP-DG(22:5(7Z,10Z,13Z,16Z,19Z)/22:6(4Z,7Z,10Z,13Z,16Z,19Z)); catalyst: Phosphatidate cytidylyltransferase 2 (Cds2); EC 2.7.7.41
6. CDP-DG(22:5(7Z,10Z,13Z,16Z,19Z)/22:6(4Z,7Z,10Z,13Z,16Z,19Z)) + Glycerol 3-phosphate => Cytidine monophosphate + PGP(22:5(7Z,10Z,13Z,16Z,19Z)/22:6(4Z,7Z,10Z,13Z,16Z,19Z)); catalyst: CDP-diacylglycerol--glycerol-3-phosphate 3-phosphatidyltransferase, mitochondrial (Pgs1); EC 2.7.8.5
7. Water + PGP(22:5(7Z,10Z,13Z,16Z,19Z)/22:6(4Z,7Z,10Z,13Z,16Z,19Z)) => Phosphate + PG(22:5(7Z,10Z,13Z,16Z,19Z)/22:6(4Z,7Z,10Z,13Z,16Z,19Z)); catalyst: Phosphatidylglycerophosphatase and protein-tyrosine phosphatase 1 (Ptpmt1)
8. CDP-DG(22:6(4Z,7Z,10Z,13Z,16Z,19Z)/16:0) + PG(22:5(7Z,10Z,13Z,16Z,19Z)/22:6(4Z,7Z,10Z,13Z,16Z,19Z)) => Cytidine monophosphate + CL(22:5(7Z,10Z,13Z,16Z,19Z)/22:6(4Z,7Z,10Z,13Z,16Z,19Z)/22:6(4Z,7Z,10Z,13Z,16Z,19Z)/16:0); catalyst: Cardiolipin synthase (CMP-forming) (Crls1)

Linked pathways:
Glycolysis via Dihydroxyacetone phosphate

Proteins:
Glycerol-3-phosphate acyltransferase 1, mitochondrial (Gpam, Q61586); Phosphatidylglycerophosphatase and protein-tyrosine phosphatase 1 (Ptpmt1, Q66GT5); CDP-diacylglycerol--glycerol-3-phosphate 3-phosphatidyltransferase, mitochondrial (Pgs1, Q8BHF7); Phosphatidate cytidylyltransferase 2 (Cds2, Q99L43); 1-acyl-sn-glycerol-3-phosphate acyltransferase epsilon (Agpat5, Q9D1E8); Cardiolipin synthase (CMP-forming) (Crls1, Q80ZM8); Glycerol-3-phosphate dehydrogenase [NAD(+)], cytoplasmic (Gpd1, P13707)

Metabolites:
CDP-DG(22:5(7Z,10Z,13Z,16Z,19Z)/22:6(4Z,7Z,10Z,13Z,16Z,19Z)); CDP-DG(22:6(4Z,7Z,10Z,13Z,16Z,19Z)/16:0); CL(22:5(7Z,10Z,13Z,16Z,19Z)/22:6(4Z,7Z,10Z,13Z,16Z,19Z)/22:6(4Z,7Z,10Z,13Z,16Z,19Z)/16:0); Clupanodonoyl-CoA; Coenzyme A; Cytidine monophosphate; Cytidine triphosphate; Dihydroxyacetone phosphate; Docosahexaenoyl-CoA; Glycerol 3-phosphate; Hydrogen Ion; LPA(22:5(7Z,10Z,13Z,16Z,19Z)/0:0); NAD; NADH; PA(22:5(7Z,10Z,13Z,16Z,19Z)/22:6(4Z,7Z,10Z,13Z,16Z,19Z)); PG(22:5(7Z,10Z,13Z,16Z,19Z)/22:6(4Z,7Z,10Z,13Z,16Z,19Z)); PGP(22:5(7Z,10Z,13Z,16Z,19Z)/22:6(4Z,7Z,10Z,13Z,16Z,19Z)); Phosphate; Pyrophosphate; Water